# Peptidoglycan biosynthesis - Rhodopseudomonas palustris CGA009
KEGG pathway rpa00550
Organism: Rhodopseudomonas palustris CGA009 (Prokaryotes > Bacteria > Alphaproteobacteria > Rhodopseudomonas)
Genes are placed on KEGG's reference pathway by orthology. The organism may not use every step.
Class: Metabolism > Glycan biosynthesis and metabolism

Peptidoglycan is a macromolecule made of long aminosugar strands cross-linked by short peptides. It forms the cell wall in bacteria surrounding the cytoplasmic membrane. The glycan strands are typically comprised of repeating N-acetylglucosamine (GlcNAc) and N-acetylmuramic acid (MurNAc) disaccharides. Each MurNAc is linked to a peptide of three to five amino acid residues. Disaccharide subunits are first assembled on the cytoplasmic side of the bacterial membrane on a polyisoprenoid anchor (lipid I and II). Polymerization of disaccharide subunits by transglycosylases and cross-linking of glycan strands by transpeptidases occur on the other side of the membrane. Bacterial cell wall biosynthesis inhibitors form a major class of antibiotics.

## Reactions
  UDP-N-acetyl-alpha-D-glucosamine => UDP-N-acetyl-3-(1-carboxyvinyl)-D-glucosamine. Phosphoenolpyruvate + UDP-N-acetyl-alpha-D-glucosamine <=> UDP-N-acetyl-3-(1-carboxyvinyl)-D-glucosamine + Orthophosphate (R00660, EC 2.5.1.7). Catalysed by UDP-N-acetylglucosamine 1-carboxyvinyltransferase: murA (TX73_023550).
  UDP-N-acetyl-3-(1-carboxyvinyl)-D-glucosamine => UDP-N-acetylmuramate. UDP-N-acetylmuramate + NAD+ <=> UDP-N-acetyl-3-(1-carboxyvinyl)-D-glucosamine + NADH + H+ (R03191, EC 1.3.1.98). Catalysed by UDP-N-acetylmuramate dehydrogenase: murB (TX73_018285).
  UDP-N-acetylmuramate => UDP-N-acetylmuramoyl-L-alanine. ATP + UDP-N-acetylmuramate + L-Alanine <=> ADP + Orthophosphate + UDP-N-acetylmuramoyl-L-alanine (R03193, EC 6.3.2.8). Catalysed by UDP-N-acetylmuramate--alanine ligase: murC (TX73_018290).
  UDP-N-acetylmuramoyl-L-alanine => UDP-N-acetylmuramoyl-L-alanyl-D-glutamate. ATP + UDP-N-acetylmuramoyl-L-alanine + D-Glutamate <=> ADP + Orthophosphate + UDP-N-acetylmuramoyl-L-alanyl-D-glutamate (R02783, EC 6.3.2.9). Catalysed by UDP-N-acetylmuramoylalanine--D-glutamate ligase: murD (TX73_018305).
  UDP-N-acetylmuramoyl-L-alanyl-gamma-D-glutamyl-L-lysine + D-Alanyl-D-alanine => UDPMurNAc(oyl-L-Ala-D-gamma-Glu-L-Lys-D-Ala-D-Ala). ATP + UDP-N-acetylmuramoyl-L-alanyl-gamma-D-glutamyl-L-lysine + D-Alanyl-D-alanine <=> ADP + Orthophosphate + UDPMurNAc(oyl-L-Ala-D-gamma-Glu-L-Lys-D-Ala-D-Ala) (R04573, EC 6.3.2.10). Catalysed by UDP-N-acetylmuramoyl-tripeptide--D-alanyl-D-alanine ligase: TX73_018315.
  UDPMurNAc(oyl-L-Ala-D-gamma-Glu-L-Lys-D-Ala-D-Ala) + di-trans,poly-cis-Undecaprenyl phosphate => MurAc(oyl-L-Ala-D-gamma-Glu-L-Lys-D-Ala-D-Ala)-diphospho-undecaprenol. UDPMurNAc(oyl-L-Ala-D-gamma-Glu-L-Lys-D-Ala-D-Ala) + di-trans,poly-cis-Undecaprenyl phosphate <=> UMP + MurAc(oyl-L-Ala-D-gamma-Glu-L-Lys-D-Ala-D-Ala)-diphospho-undecaprenol (R05629, EC 2.7.8.13). Catalysed by phospho-N-acetylmuramoyl-pentapeptide-transferase: mraY (TX73_018310).
  MurAc(oyl-L-Ala-D-gamma-Glu-L-Lys-D-Ala-D-Ala)-diphospho-undecaprenol => Undecaprenyl-diphospho-N-acetylmuramoyl-(N-acetylglucosamine)-L-alanyl-gamma-D-glutamyl-L-lysyl-D-alanyl-D-alanine. MurAc(oyl-L-Ala-D-gamma-Glu-L-Lys-D-Ala-D-Ala)-diphospho-undecaprenol + UDP-N-acetyl-alpha-D-glucosamine <=> Undecaprenyl-diphospho-N-acetylmuramoyl-(N-acetylglucosamine)-L-alanyl-gamma-D-glutamyl-L-lysyl-D-alanyl-D-alanine + UDP (R05662, EC 2.4.1.227). Catalysed by UDP-N-acetylglucosamine--N-acetylmuramyl-(pentapeptide) pyrophosphoryl-undecaprenol N-acetylglucosamine transferase: murG (TX73_018295).
  UDP-N-acetylmuramoyl-L-alanyl-D-glutamate => UDP-N-acetylmuramoyl-L-alanyl-gamma-D-glutamyl-meso-2,6-diaminopimelate. ATP + UDP-N-acetylmuramoyl-L-alanyl-D-glutamate + meso-2,6-Diaminoheptanedioate <=> ADP + Orthophosphate + UDP-N-acetylmuramoyl-L-alanyl-gamma-D-glutamyl-meso-2,6-diaminopimelate (R02788, EC 6.3.2.13). Catalysed by UDP-N-acetylmuramoyl-L-alanyl-D-glutamate--2,6-diaminopimelate ligase: TX73_018320.
  UDP-N-acetylmuramoyl-L-alanyl-gamma-D-glutamyl-meso-2,6-diaminopimelate + D-Alanyl-D-alanine => UDP-N-acetylmuramoyl-L-alanyl-D-glutamyl-6-carboxy-L-lysyl-D-alanyl-D-alanine. ATP + UDP-N-acetylmuramoyl-L-alanyl-gamma-D-glutamyl-meso-2,6-diaminopimelate + D-Alanyl-D-alanine <=> ADP + Orthophosphate + UDP-N-acetylmuramoyl-L-alanyl-D-glutamyl-6-carboxy-L-lysyl-D-alanyl-D-alanine (R04617, EC 6.3.2.10). Catalysed by UDP-N-acetylmuramoyl-tripeptide--D-alanyl-D-alanine ligase: TX73_018315.
  UDP-N-acetylmuramoyl-L-alanyl-D-glutamyl-6-carboxy-L-lysyl-D-alanyl-D-alanine + di-trans,poly-cis-Undecaprenyl phosphate => Undecaprenyl-diphospho-N-acetylmuramoyl-L-alanyl-D-glutamyl-meso-2,6-diaminopimeloyl-D-alanyl-D-alanine. UDP-N-acetylmuramoyl-L-alanyl-D-glutamyl-6-carboxy-L-lysyl-D-alanyl-D-alanine + di-trans,poly-cis-Undecaprenyl phosphate <=> UMP + Undecaprenyl-diphospho-N-acetylmuramoyl-L-alanyl-D-glutamyl-meso-2,6-diaminopimeloyl-D-alanyl-D-alanine (R05630, EC 2.7.8.13). Catalysed by phospho-N-acetylmuramoyl-pentapeptide-transferase: mraY.
  Undecaprenyl-diphospho-N-acetylmuramoyl-L-alanyl-D-glutamyl-meso-2,6-diaminopimeloyl-D-alanyl-D-alanine => Undecaprenyl-diphospho-N-acetylmuramoyl-(N-acetylglucosamine)-L-alanyl-D-glutamyl-meso-2,6-diaminopimeloyl-D-alanyl-D-alanine. Undecaprenyl-diphospho-N-acetylmuramoyl-L-alanyl-D-glutamyl-meso-2,6-diaminopimeloyl-D-alanyl-D-alanine + UDP-N-acetyl-alpha-D-glucosamine <=> Undecaprenyl-diphospho-N-acetylmuramoyl-(N-acetylglucosamine)-L-alanyl-D-glutamyl-meso-2,6-diaminopimeloyl-D-alanyl-D-alanine + UDP (R05032, EC 2.4.1.227). Catalysed by UDP-N-acetylglucosamine--N-acetylmuramyl-(pentapeptide) pyrophosphoryl-undecaprenol N-acetylglucosamine transferase: murG.
  UDP-N-acetyl-3-(1-carboxyvinyl)-D-glucosamine => UDP-N-acetylmuramate. UDP-N-acetylmuramate + NADP+ <=> UDP-N-acetyl-3-(1-carboxyvinyl)-D-glucosamine + NADPH + H+ (R03192, EC 1.3.1.98). Catalysed by UDP-N-acetylmuramate dehydrogenase: murB.
  D-Alanine <=> D-Alanyl-D-alanine. ATP + 2 D-Alanine <=> ADP + Orthophosphate + D-Alanyl-D-alanine (R01150, EC 6.3.2.4). Catalysed by D-alanine-D-alanine ligase: TX73_018270.
  trans,trans-Farnesyl diphosphate => di-trans,poly-cis-Undecaprenyl diphosphate. trans,trans-Farnesyl diphosphate + 8 Isopentenyl diphosphate <=> di-trans,poly-cis-Undecaprenyl diphosphate + 8 Diphosphate (R06447, EC 2.5.1.31). Catalysed by undecaprenyl diphosphate synthase: TX73_015120.
  di-trans,poly-cis-Undecaprenyl diphosphate => di-trans,poly-cis-Undecaprenyl phosphate. di-trans,poly-cis-Undecaprenyl diphosphate + H2O <=> di-trans,poly-cis-Undecaprenyl phosphate + Orthophosphate (R05627, EC 3.6.1.27). Catalysed by undecaprenyl-diphosphatase: TX73_000225.

## Other genes on the map
  mtgA (TX73_002720): monofunctional biosynthetic peptidoglycan transglycosylase [K03814; EC 2.4.99.28]
  TX73_002990: transglycosylase domain-containing protein [K05366; EC 2.4.99.28, 3.4.16.4]
  TX73_009605: PBP1A family penicillin-binding protein [K05366; EC 2.4.99.28, 3.4.16.4]
  TX73_012680: penicillin-binding protein 1A [K05366; EC 2.4.99.28, 3.4.16.4]
  pbpC (TX73_013210): penicillin-binding protein 1C [K05367; EC 2.4.99.28]
  ftsW (TX73_018300): putative lipid II flippase FtsW [K03588; EC 2.4.99.28]
  TX73_018325: penicillin-binding protein 2 [K03587; EC 3.4.16.4]
  TX73_014370: D-alanyl-D-alanine carboxypeptidase [K07258; EC 3.4.16.4]
  TX73_016285: serine hydrolase [K07258; EC 3.4.16.4]

## Compounds on the reference map, across all species
UDP-N-acetyl-alpha-D-glucosamine; D-Alanine; trans,trans-Farnesyl diphosphate; UDP-N-acetylmuramoyl-L-alanyl-D-glutamate; D-Alanyl-D-alanine; UDP-N-acetylmuramate; UDP-N-acetylmuramoyl-L-alanine; di-trans,poly-cis-Undecaprenyl diphosphate; UDP-N-acetyl-3-(1-carboxyvinyl)-D-glucosamine; UDPMurNAc(oyl-L-Ala-D-gamma-Glu-L-Lys-D-Ala-D-Ala); MurAc(oyl-L-Ala-D-gamma-Glu-L-Lys-D-Ala-D-Ala)-diphospho-undecaprenol; UDP-N-acetylmuramoyl-L-alanyl-gamma-D-glutamyl-meso-2,6-diaminopimelate; UDP-N-acetylmuramoyl-L-alanyl-D-glutamyl-6-carboxy-L-lysyl-D-alanyl-D-alanine; UDP-N-acetylmuramoyl-L-alanyl-gamma-D-glutamyl-L-lysine; Undecaprenyl-diphospho-N-acetylmuramoyl-(N-acetylglucosamine)-L-alanyl-gamma-D-glutamyl-L-lysyl-D-alanyl-D-alanine; Undecaprenyl-diphospho-N-acetylmuramoyl-(N-acetylglucosamine)-L-alanyl-D-isoglutaminyl-L-lysyl-D-alanyl-D-alanine; Undecaprenyl-diphospho-N-acetylmuramoyl-(N-acetylglucosamine)-L-alanyl-D-isoglutaminyl-L-lysyl-(glycyl)5-D-alanyl-D-alanine; Crosslinked peptidoglycan; Undecaprenyl-diphospho-N-acetylmuramoyl-L-alanyl-D-glutamyl-meso-2,6-diaminopimeloyl-D-alanyl-D-alanine; Undecaprenyl-diphospho-N-acetylmuramoyl-(N-acetylglucosamine)-L-alanyl-D-glutamyl-meso-2,6-diaminopimeloyl-D-alanyl-D-alanine; Undecaprenyl-diphospho-N-acetylmuramoyl-(N-acetylglucosamine)-L-alanyl-D-isoglutaminyl-L-lysyl-(glycyl)-D-alanyl-D-alanine; Undecaprenyl-diphospho-N-acetylmuramoyl-(N-acetylglucosamine)-L-alanyl-D-isoglutaminyl-L-lysyl-(glycyl)3-D-alanyl-D-alanine; Undecaprenyl-diphospho-N-acetylmuramoyl-(N-acetylglucosamine)-L-alanyl-gamma-D-glutamyl-L-lysyl-(L-alanyl-L-alanyl)-D-alanyl-D-alanine; Undecaprenyl-diphospho-N-acetylmuramoyl-(N-acetylglucosamine)-L-alanyl-gamma-D-glutamyl-L-lysyl-(L-alanyl)-D-alanyl-D-alanine; di-trans,poly-cis-Undecaprenyl phosphate; di-trans,poly-cis-Undecaprenol; UDP-N-acetyl-alpha-D-muramoyl-L-alanyl-L-glutamate

## Related pathways
  D-Amino acid metabolism; Amino sugar and nucleotide sugar metabolism; Terpenoid backbone biosynthesis
